Organism: Bos taurus
Category: Metabolite Pathway / Metabolic
Propagated by homology from SMP0041344

Description:
A triglyceride (TG, triacylglycerol, TAG, or triacylglyceride) is an ester derived from glycerol and three fatty acids. Triglycerides are the main constituents of body fat in humans and other animals, as well as vegetable fat. They are also present in the blood to enable the bidirectional transference of adipose fat and blood glucose from the liver, and are a major component of human skin oils (Wikipedia). De novo biosynthesis of triglycerides is also known as the phosphatidic acid pathway, and it is mainly associated with the liver and adipose tissue. All membrane-localized enzymes are coloured dark green in the image. First, dihydroxyacetone phosphate (or glycerone phosphate) from glycolysis is used by the cytosolic enzyme glycerol-3-phosphate dehydrogenase [NAD(+)] to synthesize sn-glycerol 3-phosphate. Second, the mitochondrial outer membrane enzyme glycerol-3-phosphate acyltransferase esterifies an acyl-group to the sn-1 position of sn-glycerol 3-phosphate to form 1-acyl-sn-glycerol 3-phosphate (lysophosphatidic acid or LPA). The next three steps are localized to the endoplasmic reticulum membrane. The enzyme 1-acyl-sn-glycerol-3-phosphate acyltransferase converts LPA into phosphatidic acid (1,2-diacyl-sn-glycerol 3-phosphate) by esterifying an acyl-group to the sn-2 position of the glycerol backbone. Next, magnesium-dependent phosphatidate phosphatase catalyzes the conversion of phosphatidic acid into diacylglycerol. Last, the enzyme diacylglycerol O-acyltransferase synthesizes triacylglycerol from diacylglycerol and a fatty acyl-CoA.

Reactions and transport:
1. NADH + Dihydroxyacetone phosphate + Hydrogen Ion => NAD + Glycerol 3-phosphate; catalyst: Glycerol-3-phosphate dehydrogenase [NAD(+)], cytoplasmic (GPD1)
2. Isoheneicosanoyl-CoA + Glycerol 3-phosphate => Coenzyme A + LPA(i-21:0/0:0); catalyst: Dihydroxyacetone phosphate acyltransferase (GNPAT)
3. Transport: LPA(i-21:0/0:0) [Mitochondrial Outer Membrane] => LPA(i-21:0/0:0) [Endoplasmic Reticulum Membrane]
4. Isopentadecanoyl-CoA + LPA(i-21:0/0:0) => Coenzyme A + PA(i-21:0/i-15:0); catalyst: 1-acyl-sn-glycerol-3-phosphate acyltransferase alpha (AGPAT1)
5. PA(i-21:0/i-15:0) + Water => DG(i-21:0/i-15:0/0:0) + Phosphate; catalyst: Lipin 1 (LPIN1)
6. Isodocosanoyl-CoA + DG(i-21:0/i-15:0/0:0) => Coenzyme A + TG(i-21:0/i-15:0/i-22:0); catalyst: Diacylglycerol O-acyltransferase 1 (DGAT1)

Linked pathways:
Glycolysis via Dihydroxyacetone phosphate

Proteins:
Glycerol-3-phosphate dehydrogenase [NAD(+)], cytoplasmic (GPD1, Q5EA88); Dihydroxyacetone phosphate acyltransferase (GNPAT, A4IF87); Lipin 1 (LPIN1, E1BPE8); Diacylglycerol O-acyltransferase 1 (DGAT1, Q8MK44); 1-acyl-sn-glycerol-3-phosphate acyltransferase alpha (AGPAT1, Q95JH2)

Metabolites:
Coenzyme A; DG(i-21:0/i-15:0/0:0); Dihydroxyacetone phosphate; Glycerol 3-phosphate; Hydrogen Ion; Isodocosanoyl-CoA; Isoheneicosanoyl-CoA; Isopentadecanoyl-CoA; LPA(i-21:0/0:0); NAD; NADH; PA(i-21:0/i-15:0); Phosphate; TG(i-21:0/i-15:0/i-22:0); Water

References:
PMID 8944226, PMID 16305752, PMID 11860120, PMID 19393038, PMID 11827942, PMID 12077321

Pathway: De Novo Triacylglycerol Biosynthesis TG(i-21:0/i-15:0/i-22:0) (SMP0111449, PW112492)